# Secondary Metabolites: Valine and L-Leucine Biosynthesis from Pyruvate (SMP0645260)

Organism: Pseudomonas fluorescens Pf0-1
Category: Metabolite Pathway / Metabolic
Propagated by homology from SMP0000994

## Description
The biosynthesis of Valine and L-leucine from pyruvic acid starts with pyruvic acid interacting with a hydrogen ion through a acetolactate synthase / acetohydroxybutanoate synthase resulting in a release of a carbon dioxide, a (S)-2-acetolactate. The latter compound then interacts with a hydrogen ion through a NADPH-driven acetohydroxy acid isomeroreductase resulting in the release of a NADP, a (R) 2,3-dihydroxy-3-methylvalerate. The latter compound is then dehydrated by a dihydroxy acid dehydratase resulting in the release of a water molecule an 3-methyl-2-oxovaleric acid. The 3-methyl-2-oxovaleric acid can produce an L-valine by interacting with a L-glutamic acid through a Valine Transaminase resulting in the release of a Oxoglutaric acid and a L-valine. The 3-methyl-2-oxovaleric acid then interacts with an acetyl-CoA and a water molecule through a 2-isopropylmalate synthase resulting in the release of a hydrogen ion, a Coenzyme A and a 2-Isopropylmalic acid. The isopropylimalic acid is then hydrated by interacting with a isopropylmalate isomerase resulting in a 3-isopropylmalate. This compound then interacts with an NAD driven 3-isopropylmalate dehydrogenase resulting in a NADH, a hydrogen ion and a 2-isopropyl-3-oxosuccinate. The latter compound then interacts with hydrogen ion spontaneously resulting in a carbon dioxide and a ketoleucine. The ketoleucine then interacts with a L-glutamic acid through a branched-chain amino-acid aminotransferase resulting in the oxoglutaric acid and L-leucine.